# Cardiolipin Biosynthesis CL(18:4(6Z,9Z,12Z,15Z)/20:3(11Z,14Z,17Z)/20:4(5Z,8Z,11Z,14Z)/18:2(9Z,12Z)) (SMP0248350)

Organism: Homo sapiens
Category: Metabolic

## Summary
Cardiolipin (CL) is an important component of the inner mitochondrial membrane where it constitutes about 20% of the total lipid composition. It is essential for the optimal function of numerous enzymes that are involved in mitochondrial energy metabolism (Wikipedia). Cardiolipin biosynthesis occurs mainly in the mitochondria, but there also exists an alternative synthesis route for CDP-diacylglycerol that takes place in the endoplasmic reticulum. This second route may supplement this pathway. All membrane-localized enzymes are coloured dark green in the image. First, dihydroxyacetone phosphate (or glycerone phosphate) from glycolysis is used by the cytosolic enzyme glycerol-3-phosphate dehydrogenase [NAD(+)] to synthesize sn-glycerol 3-phosphate. Second, the mitochondrial outer membrane enzyme glycerol-3-phosphate acyltransferase esterifies an acyl-group to the sn-1 position of sn-glycerol 3-phosphate to form 1-acyl-sn-glycerol 3-phosphate (lysophosphatidic acid or LPA). Third, the enzyme 1-acyl-sn-glycerol-3-phosphate acyltransferase converts LPA into phosphatidic acid (PA or 1,2-diacyl-sn-glycerol 3-phosphate) by esterifying an acyl-group to the sn-2 position of the glycerol backbone. PA is then transferred to the inner mitochondrial membrane to continue cardiolipin synthesis. Fourth, magnesium-dependent phosphatidate cytidylyltransferase catalyzes the conversion of PA into CDP-diacylglycerol. Fifth, CDP-diacylglycerol--glycerol-3-phosphate 3-phosphatidyltransferase synthesizes phosphatidylglycerophosphate (PGP). Sixth, phosphatidylglycerophosphatase and protein-tyrosine phosphatase dephosphorylates PGP to form phosphatidylglycerol (PG). Last, cardiolipin synthase catalyzes the synthesis of cardiolipin by transferring a phosphatidyl group from a second CDP-diacylglycerol to PG. It requires a divalent metal cation cofactor.

## Proteins
Glycerol-3-phosphate dehydrogenase [NAD(+)], cytoplasmic (GPD1, P21695); 1-Acyl-sn-glycerol-3-phosphate acyltransferase epsilon (AGPAT5, Q9NUQ2); Phosphatidate cytidylyltransferase 2 (CDS2, O95674); CDP-diacylglycerol--glycerol-3-phosphate 3-phosphatidyltransferase, mitochondrial (PGS1, Q32NB8); Phosphatidylglycerophosphatase and protein-tyrosine phosphatase 1 (PTPMT1, Q8WUK0); Cardiolipin synthase (CRLS1, Q9UJA2); Glycerol-3-phosphate acyltransferase

## Genes in the diagram
GPAM

## Metabolites
CDP-DG(20:4(5Z,8Z,11Z,14Z)/18:2(9Z,12Z)); Coenzyme A; Cytidine monophosphate; Cytidine triphosphate; Dihydroxyacetone phosphate; Eicosatrienoyl-CoA; Glycerol 3-phosphate; Hydrogen Ion; LysoPA(18:4(6Z,9Z,12Z,15Z)/0:0); NAD; NADH; PG(16:0/16:0); Phosphate; Pyrophosphate; Stearidonoyl-CoA; Water

## Reactions among these elements
1. Dihydroxyacetone phosphate + NADH => Glycerol 3-phosphate + NAD; catalyst: Glycerol-3-phosphate dehydrogenase [NAD(+)], cytoplasmic (GPD1)
2. Stearidonoyl-CoA + Glycerol 3-phosphate => Coenzyme A + LysoPA(18:4(6Z,9Z,12Z,15Z)/0:0); catalyst: Glycerol-3-phosphate acyltransferase (GPAM)

## References
PMID 16678169, PMID 21173190, PMID 22409430, PMID 16460752, PMID 24549054, PMID 7772607, PMID 14702039, PMID 17974005